# Cardiolipin Biosynthesis CL(10:0/a-17:0/i-20:0/23:0) (SMP0180058, PW181750)

Organism: Homo sapiens
Category: Metabolic

## Description
Cardiolipin (CL) is an important component of the inner mitochondrial membrane where it constitutes about 20% of the total lipid composition. It is essential for the optimal function of numerous enzymes that are involved in mitochondrial energy metabolism (Wikipedia). Cardiolipin biosynthesis occurs mainly in the mitochondria, but there also exists an alternative synthesis route for CDP-diacylglycerol that takes place in the endoplasmic reticulum. This second route may supplement this pathway. All membrane-localized enzymes are coloured dark green in the image. First, dihydroxyacetone phosphate (or glycerone phosphate) from glycolysis is used by the cytosolic enzyme glycerol-3-phosphate dehydrogenase [NAD(+)] to synthesize sn-glycerol 3-phosphate. Second, the mitochondrial outer membrane enzyme glycerol-3-phosphate acyltransferase esterifies an acyl-group to the sn-1 position of sn-glycerol 3-phosphate to form 1-acyl-sn-glycerol 3-phosphate (lysophosphatidic acid or LPA). Third, the enzyme 1-acyl-sn-glycerol-3-phosphate acyltransferase converts LPA into phosphatidic acid (PA or 1,2-diacyl-sn-glycerol 3-phosphate) by esterifying an acyl-group to the sn-2 position of the glycerol backbone. PA is then transferred to the inner mitochondrial membrane to continue cardiolipin synthesis. Fourth, magnesium-dependent phosphatidate cytidylyltransferase catalyzes the conversion of PA into CDP-diacylglycerol. Fifth, CDP-diacylglycerol--glycerol-3-phosphate 3-phosphatidyltransferase synthesizes phosphatidylglycerophosphate (PGP). Sixth, phosphatidylglycerophosphatase and protein-tyrosine phosphatase dephosphorylates PGP to form phosphatidylglycerol (PG). Last, cardiolipin synthase catalyzes the synthesis of cardiolipin by transferring a phosphatidyl group from a second CDP-diacylglycerol to PG. It requires a divalent metal cation cofactor.

## References
PMID 16678169, PMID 21173190, PMID 22409430, PMID 16460752, PMID 24549054, PMID 7772607, PMID 14702039, PMID 17974005